# Fluorobenzoate degradation - Sphingobium sp. YBL2
KEGG pathway syb00364
Organism: Sphingobium sp. YBL2 (Prokaryotes > Bacteria > Alphaproteobacteria > Sphingobium)
Derived from the reference map by orthology, which does not show that the pathway is active here.
Only part of this genome's gene assignments is listed here.
Class: Metabolism > Xenobiotics biodegradation and metabolism

## Reactions
  3-Fluorocatechol => 2-Fluoro-cis,cis-muconate. 3-Fluorocatechol + Oxygen <=> 2-Fluoro-cis,cis-muconate (R08114, EC 1.13.11.1). Catalysed by catechol 1,2-dioxygenase: TZ53_07950.
  5-Fluoromuconolactone => 2-Maleylacetate. 5-Fluoromuconolactone + H2O <=> 2-Maleylacetate + Hydrofluoric acid (R08120, EC 3.1.1.45). Catalysed by carboxymethylenebutenolidase: TZ53_02790, TZ53_04715.
  4-Fluorocatechol => 3-Fluoro-cis,cis-muconate. 4-Fluorocatechol + Oxygen <=> 3-Fluoro-cis,cis-muconate (R08115, EC 1.13.11.1). Catalysed by catechol 1,2-dioxygenase: TZ53_07950.
  3-Fluoro-cis,cis-muconate <=> 4-Fluoromuconolactone (R08116, EC 5.5.1.1). Catalysed by muconate cycloisomerase: TZ53_07960.
  4-Fluoromuconolactone => 2-Maleylacetate. 4-Fluoromuconolactone + H2O <=> 2-Maleylacetate + Hydrofluoric acid (R08121, EC 3.1.1.45). Catalysed by carboxymethylenebutenolidase: TZ53_02790, TZ53_04715.
